Glycine, serine and threonine metabolism in Lachnospiraceae bacterium CIM:MAG 844 / Firmicutes bacterium CAG:95 (metagenomic species pangenome msp_0060)
Subsystem of Gut microbiome atlas model msp_0060, a genome-scale metabolic model of Lachnospiraceae bacterium CIM:MAG 844 / Firmicutes bacterium CAG:95 (metagenomic species pangenome msp_0060). It holds 21 reactions.
The model file names no subsystems; reactions are grouped by the subsystem or pathway that their identifiers have in BiGG, VMH, KEGG or MetaCyc, so a group may be only a fragment of its pathway.

1. ATP:L-aspartate 4-phosphotransferase, EC 2.7.2.4
   ATP + L-Aspartate + H+ ⇌ ADP + 4-Phospho-L-aspartate  (cytosol)

2. L-Aspartate-4-semialdehyde:NADP+ oxidoreductase (phosphorylating), EC 1.2.1.11
   NADP + Phosphate + L-Aspartate4-semialdehyde ⇌ NADPH + 4-Phospho-L-aspartate  (cytosol)

3. Sarcosine:oxygen oxidoreductase (demethylating), EC 1.5.3.1
   H2O + O2 + Sarcosine → H2O2 + Glycine + Formaldehyde  (cytosol)

4. Aminoacetic acid:oxygen oxidoreductase (deaminating), EC 1.4.3.3, 1.4.3.19
   H2O + O2 + Glycine → NH3 + H2O2 + Glyoxalate  (cytosol)

5. Glycine:2-oxoglutarate aminotransferase, EC 2.6.1.4
   2-Oxoglutarate + Glycine ⇌ L-Glutamate + Glyoxalate  (cytosol)

6. 3-Phosphoserine:2-oxoglutarate aminotransferase, EC 2.6.1.52
   2-Oxoglutarate + phosphoserine ⇌ L-Glutamate + 3-Phosphonooxypyruvate  (cytosol)

7. L-2,4-diaminobutyrate:2-oxoglutarate 4-aminotransferase, EC 2.6.1.76
   L-Glutamate + L-Aspartate4-semialdehyde ⇌ 2-Oxoglutarate + L-2,4-Diaminobutyrate  (cytosol)

8. 3-Phospho-D-glycerate:NAD+ 2-oxidoreductase, EC 1.1.1.95
   NADH + H+ + 3-Phosphonooxypyruvate → NAD + 3-Phosphoglycerate  (cytosol)

9. L-Threonine acetaldehyde-lyase, EC 4.1.2.5
   Glycine + Acetaldehyde → L-Threonine  (cytosol)

10. L-threonine ammonia-lyase, EC 4.3.1.19
   L-Threonine → NH3 + 2-Oxobutyrate  (cytosol)

11. L-Cystathionine Lysteine-lyase (deaminating), EC 4.4.1.1
   H2O + Cystathionine ⇌ NH3 + L-Cysteine + 2-Oxobutyrate  (cytosol)

12. 5,10-Methylenetetrahydrofolate:glycine hydroxymethyltransferase, EC 2.1.2.1
   H2O + Glycine + 5-10-Methylenetetrahydrofolate ⇌ L-Serine + Tetrahydrofolate  (cytosol)

13. L-serine ammonia-lyase, EC 4.2.1.13, 4.3.1.15, 4.3.1.17, 4.3.1.19
   L-Serine → NH3 + Pyruvate  (cytosol)

14. glycine:lipoylprotein oxidoreductase (decarboxylating and, EC 1.4.4.2
   Glycine + H+ + Lipoylprotein → CO2 + S-Aminomethyldihydrolipoylprotein  (cytosol)

15. D-Glycerate:NADP+ 2-oxidoreductase, EC 1.1.1.26, 1.1.1.29, 1.1.1.81
   NADH + H+ + Hydroxypyruvate → NAD + Glycerate  (cytosol)

16. D-Glycerate:NADP+ 2-oxidoreductase, EC 1.1.1.79, 1.1.1.81
   NADPH + H+ + Hydroxypyruvate → NADP + Glycerate  (cytosol)

17. L-Threonine:NAD+ oxidoreductase, EC 1.1.1.103
   NADH + H+ + L-2-Amino-acetoacetate → NAD + L-Threonine  (cytosol)

18. O-Phospho-L-homoserine phospho-lyase (adding water), EC 4.2.3.1, 4.2.99.2
   H2O + O-Phospho-L-homoserine → Phosphate + H+ + L-Threonine  (cytosol)

19. L-Allothreonine acetaldehyde-lyase, EC 4.1.2.5
   L-Allothreonine → Glycine + Acetaldehyde  (cytosol)

20. choline dehydrogenase, EC 1.1.1.1
   NADH + H+ + Betaine aldehyde → NAD + Choline  (cytosol)

21. rxn12191, EC 1.1.1.1
   NADPH + H+ + Betaine aldehyde → NADP + Choline  (cytosol)